One subsystem of Path2Models BMID000000142090, a genome-scale metabolic model of Ralstonia solanacearum (strain Po82): 2 reactions and 2 genes.
The model assigns no subsystems; reactions are grouped by the KEGG pathway of their KEGG reaction, so a group may be only a fragment of its pathway. Arrows are two-way because the pipeline did not curate directions.

1. R05230, EC 2.1.3.7
   deacetylcephalosporin C(1-) + carbamoyl phosphate(2-) <-> O-carbamoyl-deacetylcephalosporin C + phosphate  (intracellular)
   Genes: RSPO_m00518
   KEGG R05230

2. R04147, EC 5.1.1.17
   isopenicillin N(1-) <-> penicillin N(1-)  (intracellular)
   Genes: RSPO_c00320
   KEGG R04147

Genes: RSPO_m00518, RSPO_c00320

Subsystem: Penicillin and cephalosporin biosynthesis